Steroid biosynthesis in an organism or community that the file does not name
Subsystem of Eremothecium_SEED_model (BioSystemsUM/merlinv4_paper), a genome-scale metabolic model of an organism or community that the file does not name. It holds 4 reactions and 2 genes.
The model file names no subsystems; reactions are grouped by the subsystem or pathway that their identifiers have in BiGG, VMH, KEGG or MetaCyc, so a group may be only a fragment of its pathway.

- S-Adenosyl-L-methionine + Cycloartenol ⇌ S-Adenosyl-homocysteine + H+ + 24-Methylenecycloartanol in the cytosol_0. rxn07312 (EC 2.1.1.41), encoded by maker_Scaffold_2594-augustus-gene-0.16-mRNA-1.
- S-Adenosyl-L-methionine + Zymosterol ⇌ S-Adenosyl-homocysteine + H+ + Fecosterol in the cytosol_0. S-Adenosyl-L-methionine:zymosterol C-methyltransferase (EC 2.1.1.41), encoded by maker_Scaffold_2594-augustus-gene-0.16-mRNA-1.
- H2O + Cholesterol ester ⇌ Carboxylic acid + H+ + Cholesterol in the cytosol_0. cholesterol ester acylhydrolase (EC 3.1.1.13), encoded by augustus_masked_Scaffold_644-abinit-gene-0.7-mRNA-1.
- Lanosterol → Squalene 2,3-oxide in the cytosol_0. (S)-2,3-Epoxysqualene mutase (cyclizing, lanosterol-forming) (EC 5.4.99.7), encoded by unknown gene.